reduced_model_CF_ZeLa_P6_Bio144 (LewisLabUCSD/iCHO3K): TRANSPORT, LYSOSOMAL
Organism: an organism or community that the file does not name
70 reactions and 14 genes.

reaction | equation | compartment | EC | gene rule | PMID
10FTHF7GLUtl: 7-glutamyl-10FTHF transport, lysosomal | 10-formyltetrahydrofolate-[glu](7) [cytosol] → 10-formyltetrahydrofolate-[glu](7) [lysosome] | several | - | - | -
10FTHFtl: 10-Formyltetrahydrofolate lysosomal transport via diffusion | 10-formyltetrahydrofolate [cytosol] ⇌ 10-formyltetrahydrofolate [lysosome] | several | - | - | -
5DHFtl: 5-glutamyl-DHF transport, lysosomal | pentaglutamyl folate (dhf) [cytosol] → pentaglutamyl folate (dhf) [lysosome] | several | - | - | -
7DHFtl: 7-glutamyl-DHF transport, lysosomal | heptaglutamyl folate (dhf) [cytosol] → heptaglutamyl folate (dhf) [lysosome] | several | - | - | -
7THFtl: 7-glutamyl-THF transport, lysosomal | heptaglutamyl folate (thf) [cytosol] → heptaglutamyl folate (thf) [lysosome] | several | - | - | -
ACGAGBSIDEtl: acgagbside hs intracellular transport | alpha galnac globoside [cytosol] ⇌ alpha galnac globoside [lysosome] | several | - | - | -
ACGALtly: N-acetyl-galactosamine lysosomal efflux | n-acetyl-d-galactosamine [lysosome] → n-acetyl-d-galactosamine [cytosol] | several | - | - | -
ACGAMtly: N-acetyl-glucosamine lysosomal efflux | n-acetyl-d-glucosamine [lysosome] ⇌ n-acetyl-d-glucosamine [cytosol] | several | - | - | -
ACNAMlt: N-acetylneuraminate transport into lysososme | H+ [cytosol] + n-acetylneuraminate [cytosol] ⇌ H+ [lysosome] + n-acetylneuraminate [lysosome] | several | - | Slc17a5 | -
ADNtl: adenosine facilated transport from lysosome | adenosine [lysosome] ⇌ adenosine [cytosol] | several | - | Slc29a3 | -
BiGGRxn76 | hyaluronan [cytosol] ⇌ hyaluronan [lysosome] | several | - | Hyal2 or Hyal1 or Hyal3 or Hyal4 or Cemip2 or LOC100759710 or LOC100759996 or LOC100760289 or Cemip or LOC100764094 or LOC100767253 or LOC103158809 | -
CHOLPtl: choline phosphate intracellular transport | choline phosphate c5h13no4p [cytosol] ⇌ choline phosphate c5h13no4p [lysosome] | several | - | - | -
COAtl: CoA transport in lysosome via diffusion | CoA [cytosol] ⇌ CoA [lysosome] | several | - | - | -
CRVNCtl: Intracellular Transport of Cervonic Acid, C22:6 N-3 | cervonic acid, c22:6 n-3 [lysosome] ⇌ cervonic acid, c22:6 n-3 [cytosol] | several | - | - | -
CSPG_Atly: chondroitin sulfate A transport, extracellular to lysosome | chondroitin sulfate a (galnac4s-glca) proteoglycan [extracellular space] → chondroitin sulfate a (galnac4s-glca) proteoglycan [lysosome] | several | - | - | -
CSPG_Btly: chondroitin sulfate B transport, extracellular to lysosome | chondroitin sulfate b / dermatan sulfate (idoa2s-galnac4s) proteoglycan [extracellular space] → chondroitin sulfate b / dermatan sulfate (idoa2s-galnac4s) proteoglycan [lysosome] | several | - | - | -
CSPG_Ctly: chondroitin sulfate C transport, extracellular to lysosome | chondroitin sulfate c (galnac6s-glca) proteoglycan [extracellular space] → chondroitin sulfate c (galnac6s-glca) proteoglycan [lysosome] | several | - | - | -
CSPG_Dtly: chondroitin sulfate D transport, extracellular to lysosome | chondroitin sulfate d (glcnac6s-glca2s) proteoglycan [extracellular space] → chondroitin sulfate d (glcnac6s-glca2s) proteoglycan [lysosome] | several | - | - | -
CSPG_Etly: chondroitin sulfate E transport, extracellular to lysosome | chondroitin sulfate e (galnac4,6dis-glca) proteoglycan [extracellular space] → chondroitin sulfate e (galnac4,6dis-glca) proteoglycan [lysosome] | several | - | - | -
DDRxns183 | maltotriose c18h32o16 [lysosome] ⇌ maltotriose c18h32o16 [extracellular space] | several | - | - | -
DHFtl: dihydrofolate reversible lysosomal transport | 7,8-dihydrofolate [cytosol] ⇌ 7,8-dihydrofolate [lysosome] | several | - | - | -
DIGALSIDEtl: digalside hs intracellular transport | digalactosylceramide [cytosol] ⇌ digalactosylceramide [lysosome] | several | - | - | -
FUCtly: L-fucose efflux from lysosome | l-fucose [lysosome] → l-fucose [cytosol] | several | - | - | -
GALtly: galactose efflux from lysosome | d-galactose [lysosome] → d-galactose [cytosol] | several | - | - | -
GLCtly: glucose efflux from lysosome | d-glucose [lysosome] → d-glucose [cytosol] | several | - | - | -
GLCURtly: glucuronate transport, lysososme | H+ [cytosol] + d-glucuronate [cytosol] ⇌ H+ [lysosome] + d-glucuronate [lysosome] | several | - | Slc17a5 | -
GLUt7l: Glutamate transport, lysosomal | l-glutamate(1-) [lysosome] → l-glutamate(1-) [cytosol] | several | - | - | -
GM1tl: Ganglioside Gm1 Endocytosis | ganglioside gm1 [extracellular space] → ganglioside gm1 [lysosome] | several | - | - | -
GSNtl: guanosine facilated transport from lysosome | guanosine [lysosome] ⇌ guanosine [cytosol] | several | - | Slc29a3 | -
H2Otly: H2O transport, lysosomal | h2o [cytosol] ⇌ h2o [lysosome] | several | - | - | -
HSPGtly: heparan sulfate transport, extracellular to lysosome | heparan sulfate proteoglycan [extracellular space] → heparan sulfate proteoglycan [lysosome] | several | - | - | -
IDOURtly: iduronate transport into lysososme | H+ [cytosol] + l-iduronate [cytosol] ⇌ H+ [lysosome] + l-iduronate [lysosome] | several | - | Slc17a5 | -
KSII_CORE2tly: keratan sulfate II (core 2) transport, extracellular to lysosome | keratan sulfate ii (core 2-linked) [extracellular space] → keratan sulfate ii (core 2-linked) [lysosome] | several | - | - | -
KSII_CORE4tly: keratan sulfate II (core 4) transport, extracellular to lysosome | keratan sulfate ii (core 4-linked) [extracellular space] → keratan sulfate ii (core 4-linked) [lysosome] | several | - | - | -
KSItly: keratan sulfate I transport, extracellular to lysosome | keratan sulfate i [extracellular space] → keratan sulfate i [lysosome] | several | - | - | -
LCTStl: lactose transport from cytosol to lysosome (via autophagocytosis) | lactose [cytosol] → lactose [lysosome] | several | - | - | -
MANtly: mannose efflux from lysosome | d-mannose [lysosome] → d-mannose [cytosol] | several | - | - | -
N2M2NMASNtly: n2m2nmasn transport, extracellular to lysosome | n-acetyl-beta-d-glucosaminyl-1,2-alpha-d-mannosyl-1,3-(n-acetyl-beta-d-glucosaminyl-1,2-alpha-d-mannosyl-1,6)-(n-acetyl-beta-d-glucosaminyl-1,4)-beta-d-mannosyl-1,4-n-acetyl-beta-d-glucosaminyl-r [extracellular space] → n-acetyl-beta-d-glucosaminyl-1,2-alpha-d-mannosyl-1,3-(n-acetyl-beta-d-glucosaminyl-1,2-alpha-d-mannosyl-1,6)-(n-acetyl-beta-d-glucosaminyl-1,4)-beta-d-mannosyl-1,4-n-acetyl-beta-d-glucosaminyl-r [lysosome] | several | - | - | -
Rtotaltl: fatty acid intracellular transport | rtotal c [cytosol] ⇌ rtotal c [lysosome] | several | - | - | -
S2L2N2M2MASNtly: s2l2n2m2masn transport, extracellular to lysosome | de-fuc form of pa6 [extracellular space] → de-fuc form of pa6 [lysosome] | several | - | - | -
SO4tl: Sulfate transport (lysosome) | sulfate [lysosome] ⇌ sulfate [cytosol] | several | - | - | -
SPHINGStl: sphingosine intracellular transport | sphingosine cytosol [cytosol] ⇌ sphingosine cytosol [lysosome] | several | - | - | -
SPHMYLNtl: sphingomyelin intracellular transport | sphingomyelin betaine [cytosol] ⇌ sphingomyelin betaine [lysosome] | several | - | - | -
SameRxns055 | alpha-Cehc [lysosome] ⇌ alpha-Cehc [extracellular space] | several | - | - | -
SameRxns057 | gama-carboxyethyl-hydroxychroman [lysosome] ⇌ gama-carboxyethyl-hydroxychroman [extracellular space] | several | - | - | -
SameRxns059 | alpha-cehc-glucuronide [lysosome] ⇌ alpha-cehc-glucuronide [extracellular space] | several | - | - | -
SameRxns061 | gama-cehc-glucuronide [lysosome] ⇌ gama-cehc-glucuronide [extracellular space] | several | - | - | -
SameRxns112 | amp c10h12n5o7p [lysosome] ⇌ amp c10h12n5o7p [cytosol] | several | - | - | -
SameRxns113 | deoxyguanosine [lysosome] ⇌ deoxyguanosine [cytosol] | several | - | - | -
SameRxns114 | DGMP [lysosome] ⇌ dgmp c10h12n5o7p [cytosol] | several | - | - | -
SameRxns115 | gmp c10h12n5o8p [lysosome] ⇌ gmp c10h12n5o8p [cytosol] | several | - | - | -
SameRxns116 | 2-deoxyadenosine [lysosome] ⇌ deoxyadenosine [cytosol] | several | - | - | -
SameRxns119 | ump c9h11n2o9p [lysosome] ⇌ ump c9h11n2o9p [cytosol] | several | - | - | -
SameRxns120 | 2'-deoxycytidine [lysosome] ⇌ deoxycytidine [cytosol] | several | - | - | -
SameRxns121 | dtmp c10h13n2o8p [lysosome] ⇌ dtmp c10h13n2o8p [cytosol] | several | - | - | -
THFtl: 5,6,7,8-Tetrahydrofolate transport, diffusion, lysosomal | 5,6,7,8-tetrahydrofolate [cytosol] ⇌ 5,6,7,8-tetrahydrofolate [lysosome] | several | - | - | -
THYMDtl: thymidine facilated transport from lysosome | thymidine c10h14n2o5 [lysosome] ⇌ thymidine c10h14n2o5 [cytosol] | several | - | Slc29a3 | -
TMNDNCtl: Intracellular Transport of Timnodonic Acid | 5,8,11,14,17-eicosapentenoic acid [lysosome] ⇌ 5,8,11,14,17-eicosapentenoic acid [cytosol] | several | - | - | -
Uritl: Uridine facilated transport from lysosome | uridine [lysosome] ⇌ uridine [cytosol] | several | - | Slc29a3 | -
XOLEST183tl: Intracellular Transport of 1-Gamma-Linolenoyl-Cholesterol, Cholesterol-Ester (18:3, Delta 6, 9, 12) | 1-gamma-linolenoyl-cholesterol, cholesterol-ester (18:3, delta 6, 9, 12) [cytosol] ⇌ 1-gamma-linolenoyl-cholesterol, cholesterol-ester (18:3, delta 6, 9, 12) [lysosome] | several | - | - | -
XOLEST205tl: Intracellular Transport of 1-Timnodnoyl-Cholesterol, Cholesterol-Ester (20:5, Delta 5, 8, 11, 14, 17) | 1-timnodnoyl-cholesterol, cholesterol-ester (20:5, delta 5,8,11,14,17) [cytosol] ⇌ 1-timnodnoyl-cholesterol, cholesterol-ester (20:5, delta 5,8,11,14,17) [lysosome] | several | - | - | -
XOLEST226tl: Intracellular Transport of Cholesteryl Docosahexanoate, Cholesterol-Ester (22:6, Delta 4, 7, 10, 13, 16, 19) | cholesteryl docosahexanoate, cholesterol-ester (22:6, delta 4,7,10,13,16,19) [cytosol] ⇌ cholesteryl docosahexanoate, cholesterol-ester (22:6, delta 4,7,10,13,16,19) [lysosome] | several | - | - | -
r1150: Facilitated diffusion | phosphate [lysosome] → phosphate [cytosol] | several | - | - | -
r1298: Vesicular transport | gamma-linolenic acid [lysosome] → gamma-linolenic acid [endoplasmic reticulum] | several | - | - | -
XYLtly: Xylose efflux from lysosome | aldehydo-d-xylose [lysosome] → aldehydo-d-xylose [cytosol] | several | - | - | -
dCMPtl: dCMP transport to lysosol | dcmp c9h12n3o7p [cytosol] ⇌ DCMP [lysosome] | several | - | - | -
DPCOAtl: Transport of Dephospho Coenzyme A via Diffusion, Lysosomal | dephospho coenzyme a [lysosome] ⇌ dephospho-coa [cytosol] | several | - | - | -
HMR_8491 | damp c10h12n5o6p [cytosol] ⇌ damp(2-) [lysosome] | several | - | - | -
GD1Btl: Transport of Gd1B | gd1b [cytosol] ⇌ gd1b [lysosome] | several | - | - | -
PAPtl: Adenosine 3', 5'-Bisphosphate Lysosome Transport | adenosine 3',5'-bismonophosphate [lysosome] → adenosine 3',5'-bismonophosphate [cytosol] | several | - | - | -